Exchange and demand reactions in an organism or community that the file does not name
Subsystem of GCA_000010425.1 (dienerlab/2026_strain_course), a genome-scale metabolic model of an organism or community that the file does not name. It holds 178 reactions.

Boundary reactions, extracellular space, both ways: H2O; Taurocholate; Glycine; Glycocholate; Phosphate; L-Glutamate; D-Glucose; Heme; Mn2+; Zn2+; L-Lysine; L-Aspartate; L-Arginine; L-Glutamine; Ornithine; Glycerol-3-phosphate; L-Leucine; Galactose; Putrescine; L-Histidine; L-Proline; Co2+; Xylose; L-Valine; L-Threonine; Maltose; L-Arabinose; Ni2+; Spermidine; Thiamin; L-Isoleucine; fe3; H+; Uracil; XAN; Guanosine; L-Alanine; Na+; L-Methionine; L-Tyrosine; L-Serine; NH3; Acetate; 2-Oxoglutarate; D-Alanine; L-Asparagine; Ca2+; Cu2+; Fe2+; D-Fructose; Fumarate; GLUM; GLCN; Glycerol; K+; LACT; L-Lactate; D-Mannose; Molybdate; L-Rhamnose; Sucrose; L-Tryptophan; D-Lactate; ddca; Myristic acid; Palmitate; ocdca; octadecenoate; Mg; Succinate; D-Arabinose; CoA; TRHL; Nicotinamide; D-Mannitol; Menaquinone 7; Stachyose; CO2; O2; Urea; Acetaldehyde; Ethanol; Formaldehyde; H2S; H2; indol; Nitrous oxide; Methanol; Pyruvate; GSH; Sulfate; Cl-; D-Ribose; L-Malate; Citrate; CELB; Adenosine; Chorismate; Riboflavin; Inosine; Cytidine; Melitose; Folate; Siroheme; PAN; Phenylalanine; Melibiose; 1,2-Diacyl-sn-glycerol dioctadecanoyl.

Boundary reactions, extracellular space, leaves the system: Taurine; Cholate; Glycochenodeoxycholate; Chenodiol; Taurochenodeoxycholate; L-Cysteine; L-Phenylalanine; Cd2+; GABA; L-Inositol; Amylotriose; Puromycin; Salicin; Sorbitol; D-Serine; D-Galacturonate; Ribitol; Decanoate; tetradecenoate; hexadecenoate; Hexanoate; octanoate; L-Idonate; Maltotetraose; Pb; Maltoheptaose; Maltodextrin; Xylitol; NADP; mql7; methymenaquinol 7; methylmenaquinone 7; Clavulanate; beta-Lactose; Lacto-N-biose; Maltotridecaose-e0; Maltooctaose-e0; Maltohexaose-e0; Maltoundecaose-e0; starch (n=27, 3xalpha1-6, 23xalpha1-4)-e0; starch (n=19, 3xalpha1-6, 15xalpha1-4)-e0; Cellulose-e0; Xylan-b-1-4-e0; Glycogen; 5-Methylthio-D-ribose; Propionate; (R)-1,2-Propanediol; 1,2-Propanediol; HCN; DMSO; Methyl sulfide; D-Glyceraldehyde; H2O2; NO; Propanal; (CH3)3NO; MTTL; Methane; CO; N2; hn; n-Butanol; Acetone; 1,3-Propanediol; Skatole; NAD; Xanthosine; Xylan-b-1-4-e0.

Boundary reactions, cytosol, leaves the system: p-Cresol; Biomass.